S1SBMLmodel (Benjamin-Reyes-S/MitoCore-curation-workflow): Mitochondrial transport - lipids
Organism: Homo sapiens
3 reactions and 13 genes.

- H2O [cytosol] + ATP [cytosol] + Phosphatidylcholine [cytosol] -> H [cytosol] + ADP [cytosol] + Orthophosphate [cytosol] + Phosphatidylcholine [mitochondrion]. PCFLOPm phosphatidylcholine flippase, encoded by (ATP8A1 and CDC50A) or (ATP8A1 and CDC50B) or (ATP8B2 and CDC50A) or (ATP8B2 and CDC50B) or (ATP8B1 and CDC50A) or (ATP8B1 and CDC50B) or (ATP8B4 and CDC50A) or (ATP8B4 and CDC50B) or (ATP9A and CDC50A) or (ATP9A and CDC50B) or (ATP9B and CDC50A) or (ATP9B and CDC50B) or (ATP10A and CDC50A) or (ATP10A and CDC50B) or (ATP10D and CDC50A) or (ATP10D and CDC50B) or (ATP11A and CDC50A) or (ATP11A and CDC50B) or (ATP11B and CDC50A) or (ATP11B and CDC50B) or (ATP11C and CDC50A) or (ATP11C and CDC50B).
- H2O [cytosol] + ATP [cytosol] + Phosphatidylserine [cytosol] -> H [cytosol] + ADP [cytosol] + Orthophosphate [cytosol] + Phosphatidylserine [mitochondrion]. PSFLIPm phosphatidylserine flippase, encoded by (ATP8A1 and CDC50A) or (ATP8A1 and CDC50B) or (ATP8B2 and CDC50A) or (ATP8B2 and CDC50B) or (ATP8B1 and CDC50A) or (ATP8B1 and CDC50B) or (ATP8B4 and CDC50A) or (ATP8B4 and CDC50B) or (ATP9A and CDC50A) or (ATP9A and CDC50B) or (ATP9B and CDC50A) or (ATP9B and CDC50B) or (ATP10A and CDC50A) or (ATP10A and CDC50B) or (ATP10D and CDC50A) or (ATP10D and CDC50B) or (ATP11A and CDC50A) or (ATP11A and CDC50B) or (ATP11B and CDC50A) or (ATP11B and CDC50B) or (ATP11C and CDC50A) or (ATP11C and CDC50B).
- H2O [cytosol] + ATP [cytosol] + Phosphatidylethanolamine [cytosol] -> H [cytosol] + ADP [cytosol] + Orthophosphate [cytosol] + Phosphatidylethanolamine [mitochondrion]. PEFLIPm phosphatidylethanolamine flippase, encoded by (ATP8A1 and CDC50A) or (ATP8A1 and CDC50B) or (ATP8B2 and CDC50A) or (ATP8B2 and CDC50B) or (ATP8B1 and CDC50A) or (ATP8B1 and CDC50B) or (ATP8B4 and CDC50A) or (ATP8B4 and CDC50B) or (ATP9A and CDC50A) or (ATP9A and CDC50B) or (ATP9B and CDC50A) or (ATP9B and CDC50B) or (ATP10A and CDC50A) or (ATP10A and CDC50B) or (ATP10D and CDC50A) or (ATP10D and CDC50B) or (ATP11A and CDC50A) or (ATP11A and CDC50B) or (ATP11B and CDC50A) or (ATP11B and CDC50B) or (ATP11C and CDC50A) or (ATP11C and CDC50B).